D-Glutamine and D-glutamate metabolism in an organism or community that the file does not name
Subsystem of M_xanthus_model_V4 (BondonMickael/M_xanthus-E_coli-Predation), a genome-scale metabolic model of an organism or community that the file does not name. It holds 3 reactions and 3 genes.
The model file names no subsystems; reactions are grouped by the subsystem or pathway that their identifiers have in BiGG, VMH, KEGG or MetaCyc, so a group may be only a fragment of its pathway.

1. UDP-N-acetylmuramate:L-alanine ligase (ADP-forming) (rxn02286_c), EC 6.3.2.8
   L-Alanine + ATP + UDP-MurNAc => ADP + H+ + Phosphate + UDP-N-acetylmuramoyl-L-alanine  (cytosol)
   Genes: MXAN_5603 or MXAN_5603

2. UDP-N-acetylmuramoyl-L-alanine:D-glutamate ligase(ADP-forming) (rxn02008_c), EC 6.3.2.9
   ATP + D-Glutamate + UDP-N-acetylmuramoyl-L-alanine => ADP + H+ + Phosphate + UDP-N-acetylmuramoyl-L-alanyl-D-glutamate  (cytosol)
   Genes: MXAN_5606 or MXAN_5606

3. glutamate racemase [c] (rxn00193_c), EC 5.1.1.3
   L-Glutamate <=> D-Glutamate  (cytosol)
   Genes: MXAN_5751